Cardiolipin Biosynthesis CL(i-12:0/a-21:0/i-13:0/a-15:0) (SMP0050541, PW051449)

Organism: Homo sapiens
Category: Disease

Description:
Cardiolipin (CL) is an important component of the inner mitochondrial membrane where it constitutes about 20% of the total lipid composition. It is essential for the optimal function of numerous enzymes that are involved in mitochondrial energy metabolism. (Wikipedia) Cardiolipin biosynthesis occurs mainly in the mitochondria, but there also exists an alternative synthesis route for CDP-diacylglycerol that takes place in the endoplasmic reticulum. This second route may supplement this pathway. All membrane-localized enzymes are coloured dark green in the image. First, dihydroxyacetone phosphate (or glycerone phosphate) from glycolysis is used by the cytosolic enzyme glycerol-3-phosphate dehydrogenase [NAD(+)] to synthesize sn-glycerol 3-phosphate. Second, the mitochondrial outer membrane enzyme glycerol-3-phosphate acyltransferase esterifies an acyl-group to the sn-1 position of sn-glycerol 3-phosphate to form 1-acyl-sn-glycerol 3-phosphate (lysophosphatidic acid or LPA). Third, the enzyme 1-acyl-sn-glycerol-3-phosphate acyltransferase converts LPA into phosphatidic acid (PA or 1,2-diacyl-sn-glycerol 3-phosphate) by esterifying an acyl-group to the sn-2 position of the glycerol backbone. PA is then transferred to the inner mitochondrial membrane to continue cardiolipin synthesis. Fourth, magnesium-dependent phosphatidate cytidylyltransferase catalyzes the conversion of PA into CDP-diacylglycerol. Fifth, CDP-diacylglycerol--glycerol-3-phosphate 3-phosphatidyltransferase synthesizes phosphatidylglycerophosphate (PGP). Sixth, phosphatidylglycerophosphatase and protein-tyrosine phosphatase dephosphorylates PGP to form phosphatidylglycerol (PG). Last, cardiolipin synthase catalyzes the synthesis of cardiolipin by transferring a phosphatidyl group from a second CDP-diacylglycerol to PG. It requires a divalent metal cation cofactor. Newly synthesized cardiolipins undergo remodeling, a process carried out by the enzyme tafazzin. A mutated tafazzin gene disrupts this post-synthetic remodeling and causes Barth syndrome (BTHS), an X-linked human disease (PMID: 16973164). BTHS patients seem to lack acyl specificity and consequently, many potential cardiolipin species can exist (PMID: 16226238).

Steps:
1. NADH + Dihydroxyacetone phosphate + Hydrogen Ion => NAD + Glycerol 3-phosphate; catalysed by Glycerol-3-phosphate dehydrogenase [NAD(+)], cytoplasmic (GPD1)
2. Isododecanoyl-CoA + Glycerol 3-phosphate => Coenzyme A + LPA(i-12:0/0:0); catalysed by Glycerol-3-phosphate acyltransferase 1, mitochondrial (GPAM)
3. LPA(i-12:0/0:0) + Anteisoheneicosanoyl-CoA => Coenzyme A + PA(i-12:0/a-21:0); catalysed by 1-acyl-sn-glycerol-3-phosphate acyltransferase epsilon (AGPAT5)
4. Cytidine triphosphate + PA(i-12:0/a-21:0) => CDP-DG(i-12:0/a-21:0) + Pyrophosphate; catalysed by Phosphatidate cytidylyltransferase 2 (CDS2); EC 2.7.7.41
5. CDP-DG(i-12:0/a-21:0) + Glycerol 3-phosphate => Cytidine monophosphate + PGP(i-12:0/a-21:0); catalysed by CDP-diacylglycerol--glycerol-3-phosphate 3-phosphatidyltransferase, mitochondrial (PGS1); EC 2.7.8.5
6. Water + PGP(i-12:0/a-21:0) => Phosphate + PG(i-12:0/a-21:0); catalysed by Phosphatidylglycerophosphatase and protein-tyrosine phosphatase 1 (PTPMT1)
7. CDP-DG(i-13:0/a-15:0) + PG(i-12:0/a-21:0) => Cytidine monophosphate + CL(i-12:0/a-21:0/i-13:0/a-15:0); catalysed by Cardiolipin synthase (CRLS1)

Linked pathways:
Glycolysis via Dihydroxyacetone phosphate

Proteins:
Phosphatidate cytidylyltransferase 2 (CDS2, O95674); Cardiolipin synthase (CRLS1, Q9UJA2); CDP-diacylglycerol--glycerol-3-phosphate 3-phosphatidyltransferase, mitochondrial (PGS1, Q32NB8); Glycerol-3-phosphate acyltransferase 1, mitochondrial (GPAM, Q9HCL2); Glycerol-3-phosphate dehydrogenase [NAD(+)], cytoplasmic (GPD1, P21695); Phosphatidylglycerophosphatase and protein-tyrosine phosphatase 1 (PTPMT1, Q8WUK0); 1-acyl-sn-glycerol-3-phosphate acyltransferase epsilon (AGPAT5, Q9NUQ2)

Metabolites:
Anteisoheneicosanoyl-CoA; CDP-DG(i-12:0/a-21:0); CDP-DG(i-13:0/a-15:0); CL(i-12:0/a-21:0/i-13:0/a-15:0); Coenzyme A; Cytidine monophosphate; Cytidine triphosphate; Dihydroxyacetone phosphate; Glycerol 3-phosphate; Hydrogen Ion; Isododecanoyl-CoA; LPA(i-12:0/0:0); NAD; NADH; PA(i-12:0/a-21:0); PG(i-12:0/a-21:0); PGP(i-12:0/a-21:0); Phosphate; Pyrophosphate; Water

References:
PMID 16678169, PMID 21173190, PMID 22409430, PMID 18238778, PMID 16460752, PMID 24549054, PMID 7772607, PMID 14702039, PMID 17974005